Starch and sucrose metabolism in Escherichia coli P0302308 4
Subsystem of AGORA2 Escherichia coli P0302308 4, a genome-scale metabolic model of Escherichia coli P0302308 4, version 2.01. It holds 20 reactions and 14 genes.

reaction | equation | compartment | EC | gene rule | PMID
AMALT1: Amylomaltase (maltotriose) | Maltose + maltotriose → D-glucose + Maltotetraose | cytosol | 2.4.1.25 | ECP03023084_RS04955 | -
MLTP4: Maltose phosphorylase | Maltose + phosphate ⇌ beta D-Glucose 1-phosphate + D-glucose | cytosol | 2.4.1.8 | ECP03023084_RS14825 and ECP03023084_RS14825 | -
TREGLUDR2: alpha,alpha-Trehalose:orthophosphate beta-D-glucosyltransferase | phosphate + Trehalose ⇌ beta D-Glucose 1-phosphate + D-glucose | cytosol | 2.4.1.64 | ECP03023084_RS14825 and ECP03023084_RS14825 | -
AMALT2: Amylomaltase (maltotetraose) | Maltose + Maltotetraose → D-glucose + maltopentaose | cytosol | 2.4.1.25 | ECP03023084_RS04955 | -
AMALT3: Amylomaltase (maltopentaose) | Maltose + maltopentaose → D-glucose + Maltohexaose | cytosol | 2.4.1.25 | ECP03023084_RS04955 | -
AMALT4: Amylomaltase (maltohexaose) | Maltose + Maltohexaose → D-glucose + maltoheptaose | cytosol | 2.4.1.25 | ECP03023084_RS04955 | -
MLTP3: Maltodextrin phosphorylase (maltoheptaose) | maltoheptaose + phosphate ⇌ D-Glucose 1-phosphate + Maltohexaose | cytosol | 2.4.1.1 | ECP03023084_RS04950 | -
MLTP1: Maltodextrin phosphorylase (maltopentaose) | maltopentaose + phosphate ⇌ D-Glucose 1-phosphate + Maltotetraose | cytosol | 2.4.1.1 | ECP03023084_RS04950 | -
MLTP2: Maltodextrin phosphorylase (maltohexaose) | Maltohexaose + phosphate ⇌ D-Glucose 1-phosphate + maltopentaose | cytosol | 2.4.1.1 | ECP03023084_RS04950 | -
BGLAr: 1,4-beta-D-Glucan glucohydrolase, reversible | cellobiose + H2O ⇌ 2 beta D-glucose | cytosol | 3.2.1.21 | ECP03023084_RS11075 | -
GLCS1: glycogen synthase (ADPGlc) | ADP alpha-D-glucoside(2-) → ADP + Glycogen + H+ | cytosol | 2.4.1.21 | ECP03023084_RS04880 | -
GLCP: glycogen phosphorylase | Glycogen + phosphate → D-Glucose 1-phosphate | cytosol | - | ECP03023084_RS04950 or ECP03023084_RS04885 | -
MALT: Alpha-Glucosidase | H2O + Maltose → 2 D-glucose | cytosol | 3.2.1.20 | ECP03023084_RS19440 | -
MALT6PH: maltose-6-phosphate hydrolase | H2O + Maltose 6-phosphate → D-Glucose 6-phosphate + D-glucose | cytosol | 3.2.1.122 | - | -
TRE6PS: alpha,alpha-trehalose-phosphate synthase (UDP-forming) | D-Glucose 6-phosphate + UDPglucose → H+ + alpha,alpha-Trehalose 6-phosphate + UDP | cytosol | 2.4.1.15 | ECP03023084_RS12220 | -
TRE6PH: trehalose-6-phosphate hydrolase | H2O + alpha,alpha-Trehalose 6-phosphate → D-Glucose 6-phosphate + D-glucose | cytosol | 3.2.1.93 | ECP03023084_RS00995 | -
TRE6PP: trehalose-phosphatase | H2O + alpha,alpha-Trehalose 6-phosphate → phosphate + Trehalose | cytosol | 3.1.3.12 | ECP03023084_RS12215 | -
TREH: Alpha, Alpha-Trehalase | H2O + Trehalose → 2 D-glucose | cytosol | 3.2.1.28 | ECP03023084_RS15420 or ECP03023084_RS04465 | -
MALTATr: maltose O-acetyltransferase | Acetyl-CoA + Maltose ⇌ Acetyl-maltose + CoA | cytosol | 2.3.1.79 | ECP03023084_RS19150 | -
UDPGP: UDPglucose Pyrophosphohydrolase | H2O + UDPglucose → D-Glucose 1-phosphate + 2 H+ + UMP | cytosol | 3.6.1.45, 3.6.1.8, 3.6.1.9 | ECP03023084_RS19045 | -

Genes: ECP03023084_RS04955, ECP03023084_RS11075, ECP03023084_RS04950, ECP03023084_RS04885, ECP03023084_RS04880, ECP03023084_RS19440, ECP03023084_RS19150, ECP03023084_RS14825, ECP03023084_RS00995, ECP03023084_RS12215, ECP03023084_RS12220, ECP03023084_RS15420, ECP03023084_RS04465, ECP03023084_RS19045